Selenocompound metabolism in Selenomonas sputigena (strain ATCC 35185 / DSM 20758 / VPI D19B-28)
Subsystem of Path2Models BMID000000140825, a genome-scale metabolic model of Selenomonas sputigena (strain ATCC 35185 / DSM 20758 / VPI D19B-28). It holds 9 reactions and 11 genes.
The model assigns no subsystems; reactions are grouped by the KEGG pathway of their KEGG reaction, so a group may be only a fragment of its pathway. Arrows are two-way because the pipeline did not curate directions.

1. Hydrogen selenide:NADP+ oxidoreductase, EC 1.8.1.2, 1.8.1.9
   2 H(+) + 3 H2O + 3 NADP(+) + hydrogen selenide <-> 5 H(+) + selenous acid + 3 NADPH  (intracellular)
   Genes: Selsp_0224 or Selsp_0305 or Selsp_2056

2. Selenomethionine:tRNAMet ligase (AMP-forming), EC 6.1.1.10
   diphosphate(3-) + AMP + Sem-tRNA(Met) <-> L-selenomethionine + ATP + tRNA(Met)  (intracellular)
   Genes: Selsp_0524

3. 5-methyltetrahydropteroyltri-L-glutamate:L-selenohomocysteine Se-methyltransferase, EC 2.1.1.13, 2.1.1.14
   5 H(+) + L-selenomethionine + tetrahydropteroyltri-L-glutamate(4-) <-> 5 H(+) + selenohomocysteine + 5-methyltetrahydropteroyltri-L-glutamate(4-)  (intracellular)
   Genes: Selsp_2270 or Selsp_2287

4. Selenocystathionine L-homocysteine-lyase (deaminating), EC 4.4.1.8
   2 H(+) + NH4(+) + pyruvate + selenohomocysteine <-> 2 H(+) + L-selenocystathionine + H2O  (intracellular)
   Genes: Selsp_2205 or MetaCyc_GCBU_2273_MONOMER

5. O-phosphorylhomoserine:selenocysteine Se-(3-amino-3-carboxypropyl)transferase, EC 2.5.1.-, 2.5.1.48
   H(+) + O-phosphonato-L-homoserine(2-) + L-selenocysteine zwitterion <-> H(+) + L-selenocystathionine + phosphate  (intracellular)
   Genes: Selsp_2207

6. O4-succinyl-L-homoserine:L-selenocysteine Se-(3-amino-3-carboxypropyl)transferase, EC 2.5.1.48
   H(+) + L-selenocystathionine + succinate(2-) <-> L-selenocysteine zwitterion + O-succinyl-L-homoserinate(1-)  (intracellular)
   Genes: Selsp_2207

7. L-selenocysteine selenide-lyase (L-alanine-forming), EC 4.4.1.16
   H(+) + L-alanine zwitterion + an oxidized electron acceptor + hydrogen selenide <-> AH2 + L-selenocysteine zwitterion  (intracellular)
   Genes: Selsp_1948 or MetaCyc_GCBU_1995_MONOMER

8. Se-methyl-L-selenocysteine methaneselenol-lyase (deaminating; pyruvate-forming), EC 4.4.1.16
   H2O + Se-methyl-L-selenocysteine zwitterion <-> NH4(+) + pyruvate + methylselenol  (intracellular)
   Genes: Selsp_1948

9. methaneselenol:NADP+ oxidoreductase, EC 1.8.1.9
   2 H2O + 2 NADP(+) + methylselenol <-> 2 H(+) + Methylselenic acid + 2 NADPH  (intracellular)
   Genes: Selsp_0224 or Selsp_0305 or Selsp_2056

Genes: Selsp_0224, Selsp_0305, Selsp_2056, Selsp_0524, Selsp_2207, Selsp_1948, MetaCyc_GCBU_1995_MONOMER, Selsp_2205, MetaCyc_GCBU_2273_MONOMER, Selsp_2270, Selsp_2287